# Mismatch repair - Exiguobacterium sp. MH3
KEGG pathway exm03430
Organism: Exiguobacterium sp. MH3 (Prokaryotes > Bacteria > Bacilli > Exiguobacterium)
Projected from a reference pathway through KEGG orthologs, so not all of it need apply to this organism.
Class: Genetic Information Processing > Replication and repair

[Genes]
  U719_05425: DNA mismatch repair protein MutS [K03555]
  U719_12075: DNA mismatch repair protein MutS [K07456]
  U719_05430: DNA mismatch repair protein MutL [K03572]
  U719_03745: DNA helicase UvrD [K03657; EC 5.6.2.4]
  U719_02435: ATP-dependent DNA helicase PcrA [K03657; EC 5.6.2.4]
  U719_04735: exodeoxyribonuclease [K03601; EC 3.1.11.6]
  U719_04740: exodeoxyribonuclease [K03602; EC 3.1.11.6]
  U719_11685: single-stranded DNA exonuclease RecJ [K07462; EC 3.1.-.-]
  U719_16475: single-stranded DNA-binding protein [K03111]
  U719_12280: DNA polymerase III subunit alpha [K02337; EC 2.7.7.7]
  polC (U719_10440): DNA polymerase III subunit alpha [K03763; EC 2.7.7.7]
  U719_16550: DNA polymerase III subunit beta [K02338; EC 2.7.7.7]
  U719_16660: DNA polymerase III subunit gamma/tau [K02343; EC 2.7.7.7]
  U719_04080: DNA polymerase III subunit delta [K02340; EC 2.7.7.7]
  U719_00040: DNA-directed DNA polymerase [K02341; EC 2.7.7.7]
  U719_15545: DNA polymerase III [K02342; EC 2.7.7.7]
  U719_02440: DNA ligase LigA [K01972; EC 6.5.1.2]
